AGORA2 Escherichia coli KTE213: Sulfur metabolism
Organism: Escherichia coli KTE213
14 reactions and 21 genes.

1. S-Alkyl-L-cysteine S-oxide alkyl-sulfenate-lyase
   S-Alkyl-L-cysteine S-oxide <=> 2-aminoacrylic acid + Alkyl sulfenate  (cytosol)
   Genes: WP_001544944.1 or A171_RS10155

2. thiol-containing-reductant:hydroperoxide oxidoreductase
   2 Aryl thiol + Hydroperoxide <=> H2O + alcohol + Oxidized thiol-containing reductant (R-S-S-R)  (cytosol)
   Genes: WP_001068682.1

3. 2-mercaptoethanesulfonate,acetoacetate:NADP+ oxidoreductase
   Acetoacetate + Coenzyme M + NADP+ <=> CO2 + NADPH + 2-(2-Oxopropylthio)ethanesulfonate  (cytosol)
   Genes: WP_000537432.1

4. S-Methyl-3-phospho-1-thio-D-glycerate phosphohydrolase
   H2O + S-Methyl-3-phospho-1-thio-D-glycerate <=> H+ + S-Methyl-1-thio-D-glycerate + phosphate  (cytosol)
   Genes: WP_001031720.1 or A171_RS08465

5. Sulfoacetaldehyde acetyltransferase, EC 2.3.3.15
   phosphate + Sulfoacetaldehyde => Acetyl phosphate + H+ + Sulfite  (cytosol)
   Genes: WP_001285909.1 or A171_RS01130

6. sulfite reductase (NADPH2), EC 1.8.1.2
   5 H+ + 3 NADPH + Sulfite => 3 H2O + Hydrogen sulfide + 3 NADP+  (cytosol)
   Genes: 1181759.3.2552_14.peg or 1181759.3.2553_15.peg

7. Thiosulfate thiol sulfurtransferase
   2 Reduced glutathione + thiosulfate(2-) <=> Oxidized glutathione + Hydrogen sulfide + Sulfite  (cytosol)
   Genes: WP_000144598.1

8. Thiosulfate Sulfurtransferase, EC 2.8.1.1
   hydrogen cyanide + thiosulfate(2-) <=> H+ + Sulfite + thiocyanate  (cytosol)
   Genes: A171_RS08270

9. Sulfate adenyltransferase, EC 2.7.7.4
   ATP + GTP + H2O + sulfate => 5-adenylyl sulfate(2-) + GDP + phosphate + Diphosphate  (cytosol)
   Genes: (WP_000372392.1 or A171_RS11380) and A171_RS11385

10. Taurine dioxygenase, EC 1.14.11.17
   2-Oxoglutarate + O2 + Taurine => Aminoacetaldehyde + CO2 + H+ + Sulfite + Succinate  (cytosol)
   Genes: A171_RS00975

11. FMN-dependent monooxygenase taurine
   Reduced FMN + O2 + Taurine => Aminoacetaldehyde + FMN + H2O + H+ + Sulfite  (cytosol)
   Genes: WP_000055959.1 or A171_RS21005

12. 3-Phosphoadenylylsulfate:triglucosyl-1-O-alkyl-2-O-acylglycerol 6-sulfotransferase
   alpha-D-Glucosyl-1,6-alpha-D-glucosyl-1,6-alpha-D-glucosyl-1,3-1-O- alkyl-2-O-acylglycerol + Phosphoadenosine phosphosulfate <=> 6-Sulfo-alpha-D-glucosyl-1,6-alpha-D-glucosyl-1,6-alpha-D-glucosyl- 1,3-1-O-alkyl-2-O-acylglycerol + H+ + adenosine 3,5-bismonophosphate(4-)  (cytosol)
   Genes: WP_000459856.1

13. AMP,sulfite:thioredoxin-disulfide oxidoreductase(adenosine-5-phosphosulfate-forming), EC 1.8.4.10
   H2O + Phosphoadenosine phosphosulfate + Reduced thioredoxin => AMP + 2 H+ + phosphate + Sulfite + Oxidized thioredoxin  (cytosol)
   Genes: unknown gene and A171_RS11330

14. Thioredoxin reductase (EC 1.8.1.9)
   H+ + NADPH + Oxidized thioredoxin <=> NADP+ + Reduced thioredoxin  (cytosol)
   Genes: A171_RS21235

Genes: WP_001544944.1, A171_RS10155, WP_001068682.1, WP_000537432.1, WP_001031720.1, A171_RS08465, A171_RS11330, WP_001285909.1, A171_RS01130, WP_000372392.1, A171_RS11380, A171_RS11385, 1181759.3.2552_14.peg, 1181759.3.2553_15.peg, A171_RS00975, WP_000055959.1, A171_RS21005, WP_000459856.1, A171_RS08270, A171_RS21235, WP_000144598.1